Model Exported from COBRA Toolbox (emilpaulitz/PCM): Valine, leucine and isoleucine biosynthesis
Organism: an organism or community that the file does not name
20 reactions and 15 genes.

- L-Threonine => Ammonia + 2-Oxobutanoate in the chloroplast. L-threonine ammonia-lyase (2-oxobutanoate-forming) (EC 4.3.1.19), encoded by ATShahdara_3G23790.
- Pyruvate + 2 H+, proton + 2-Oxobutanoate => CO2, carbon dioxide + (S)-2-Aceto-2-hydroxybutanoate in the chloroplast. pyruvate:2-oxobutanoate acetaldehydetransferase (decarboxylating) (EC 2.2.1.6), encoded by ATShahdara_3G44470.
- (S)-2-Aceto-2-hydroxybutanoate <=> (R)-3-Hydroxy-3-methyl-2-oxopentanoate in the chloroplast. (S)-2-Aceto-2-hydroxybutanoate:NADP+ oxidoreductase (isomerizing) (EC 1.1.1.86), encoded by ATShahdara_3G54120.
- NADP+ + (R)-2,3-Dihydroxy-3-methylpentanoate <=> NADPH + H+, proton + (R)-3-Hydroxy-3-methyl-2-oxopentanoate in the chloroplast. (R)-2,3-Dihydroxy-3-methylpentanoate:NADP+ oxidoreductase (isomerizing) (EC 1.1.1.86), encoded by ATShahdara_3G54120.
- alpha-Ketoglutarate, 2-Oxoglutarate + H+, proton + L-Isoleucine <=> Glutamate + (S)-3-Methyl-2-oxopentanoic acid in the chloroplast. L-Isoleucine:2-oxoglutarate aminotransferase (EC 2.6.1.42), encoded by ATShahdara_3G45570.
- alpha-Ketoglutarate, 2-Oxoglutarate + L-Leucine <=> Glutamate + 4-Methyl-2-oxopentanoate in the chloroplast. L-Leucine:2-oxoglutarate aminotransferase (EC 2.6.1.42), encoded by ATShahdara_3G45570.
- alpha-Ketoglutarate, 2-Oxoglutarate + L-Valine <=> Glutamate + 3-Methyl-2-oxobutanoate in the chloroplast. L-Valine:2-oxoglutarate aminotransferase (EC 2.6.1.42), encoded by ATShahdara_3G45570.
- H2O, water + [FA0705] CoA 2:0 [Acetyl coenzyme A] + 3-Methyl-2-oxobutanoate => CoA + H+, proton + alpha-Isopropylmalate in the chloroplast. acetyl-CoA:3-methyl-2-oxobutanoate C-acetyltransferase (thioester-hydrolysing, carboxymethyl-forming); (EC 2.3.3.13), encoded by ATShahdara_1G27120 or ATShahdara_1G66290 or ATShahdara_5G29760 or ATShahdara_5G29770.
- 2 H+, proton + alpha-Isopropylmalate <=> H2O, water + 2-Isopropylmaleate in the chloroplast. 2-Isopropylmalate hydro-lyase (EC 4.2.1.33), encoded by ATShahdara_2G41160 and ATShahdara_4G20330.
- 2 H+, proton + (2R,3S)-3-Isopropylmalate <=> H2O, water + 2-Isopropylmaleate in the chloroplast. 3-Isopropylmalate hydro-lyase (EC 4.2.1.33), encoded by ATShahdara_2G41160 and ATShahdara_4G20330.
- (R)-2,3-dihydroxy-3-methylbutanoate <=> H2O, water + 3-Methyl-2-oxobutanoate in the chloroplast. (R)-2,3-Dihydroxy-3-methylbutanoate hydro-lyase (EC 4.2.1.9), encoded by ATShahdara_3G33200.
- H2O, water + 2-Methylmaleate => D-erythro-3-Methylmalate in the chloroplast. 2-methylmaleate hydratase; (EC 4.2.1.35), no gene assigned. Evidence and GPR from Uniprot or BRENDA
- NADH + CO2, carbon dioxide + 2 H+, proton + 2-Oxobutanoate <=> NAD+ + D-erythro-3-Methylmalate in the chloroplast. (2R,3S)-3-methylmalate:NAD+ oxidoreductase (EC 1.1.1.85), encoded by At1g31180 or At1g80560 or At5g14200.
- H2O, water + Pyruvate + [FA0705] CoA 2:0 [Acetyl coenzyme A] + H+, proton => CoA + (R)-2-Methylmalate in the chloroplast. rxn05109 (EC 2.3.3.21), no gene assigned. Evidence and GPR from Uniprot or BRENDA
- (R)-2-Methylmalate => H2O, water + 2-Methylmaleate in the chloroplast. (R)-2-methylmalate hydro-lyase (2-methylmaleate-forming) (EC 4.2.1.35), no gene assigned. Evidence and GPR from Uniprot or BRENDA
- NAD+ + H+, proton + (2R,3S)-3-Isopropylmalate => NADH + (2S)-2-Isopropyl-3-oxosuccinate in the chloroplast. (2R,3S)-3-isopropylmalate:NAD+ oxidoreductase (EC 1.1.1.85), encoded by ATShahdara_1G72540.
- (2S)-2-Isopropyl-3-oxosuccinate => CO2, carbon dioxide + H+, proton + 4-Methyl-2-oxopentanoate in the chloroplast. 2-Oxo-4-methyl-3-carboxypentanoate decarboxylation (EC 1.1.1.85), encoded by ATShahdara_1G72540.
- NADP+ + (R)-2,3-dihydroxy-3-methylbutanoate <=> NADPH + H+, proton + 3-Hydroxy-3-methyl-2-oxobutanoic acid in the chloroplast. (R)-2,3-Dihydroxy-3-methylbutanoate:NADP+ oxidoreductase (isomerizing) (EC 1.1.1.86), encoded by ATShahdara_3G54120.
- Pyruvate + ThPP, Thiamine pyrophosphate + H+, proton => CO2, carbon dioxide + 2-(alpha-Hydroxyethyl)thiamine diphosphate in the chloroplast. AL synthase (EC 2.2.1.6, 1.2.4.1), encoded by ATShahdara_3G44470.
- (R)-2,3-Dihydroxy-3-methylpentanoate => H2O, water + (S)-3-Methyl-2-oxopentanoic acid in the chloroplast. (R)-2,3-Dihydroxy-3-methylpentanoate hydro-lyase (EC 4.2.1.9), encoded by ATShahdara_3G33200.